Phosphatidylcholine Biosynthesis PC(18:1(9Z)/22:6(4Z,7Z,10Z,13Z,16Z,19Z)) (SMP0086944, PW087963)

Organism: Rattus norvegicus
Category: Metabolite Pathway / Metabolic
Propagated by homology from PW015316

Description
Phosphatidylcholines (PC) are a class of phospholipids that incorporate a phosphocholine headgroup into a diacylglycerol backbone. They are the most abundant phospholipid in eukaryotic cell membranes and has both structural and signalling roles. In eukaryotes, there exist two phosphatidylcholine biosynthesis pathways: the Kennedy pathway and the methylation pathway. The Kennedy pathway begins with the direct phosphorylation of free choline into phosphocholine followed by conversion into CDP-choline and subsequently phosphatidylcholine. It is the major synthesis route in animals. The methylation pathway involves the 3 successive methylations of phosphatidylethanolamine to form phosphatidylcholine. The first reaction of the Kennedy pathway involves the cytosol-localized enzyme choline/ethanolamine kinase catalyzing the conversion of choline into phosphocholine. Second, choline-phosphate cytidylyltransferase, localized to the endoplasmic reticulum membrane, catalyzes the conversion of phosphocholine to CDP-choline. Last, choline/ethanolaminephosphotransferase catalyzes phosphatidylcholine biosynthesis from CDP-choline. It requires either magnesium or manganese ions as cofactors. A parallel Kennedy pathway forms phosphatidylethanolamine from ethanolamine - the only difference being a different enzyme, ethanolamine-phosphate cytidylyltransferase, catalyzing the second step. Phosphatidylethanolamine is also synthesized from phosphatidylserine in the mitochondrial membrane by phosphatidylserine decarboxylase. Phosphatidylethanolamine funnels into the methylation pathway in which phosphatidylethanolamine N-methyltransferase (PEMT) then catalyzes three sequential N-methylation steps to convert phosphatidylethanolamine to phosphatidylcholine. PEMT uses S-adenosyl-L-methionine as a methyl donor.

Proteins
Phosphatidylethanolamine N-methyltransferase (Pemt, Q08388); Phosphatidylserine decarboxylase proenzyme, mitochondrial (Pisd, D3ZAW2); Choline-phosphate cytidylyltransferase A (Pcyt1a, P19836); Ethanolamine-phosphate cytidylyltransferase (Pcyt2, O88637); Choline kinase alpha (Chka, Q01134); Cholinephosphotransferase 1 (Chpt1, Q66H21)

Metabolites
Adenosine diphosphate; Adenosine triphosphate; CDP-Choline; CDP-Ethanolamine; Carbon dioxide; Choline; Cytidine monophosphate; Cytidine triphosphate; DG(18:1(9Z)/22:6(4Z,7Z,10Z,13Z,16Z,19Z)/0:0); Ethanolamine; Hydrogen Ion; O-Phosphoethanolamine; PC(18:1(9Z)/22:6(4Z,7Z,10Z,13Z,16Z,19Z)); PE(18:1(9Z)/22:6(4Z,7Z,10Z,13Z,16Z,19Z)); PE-NMe(18:1(9Z)/22:6(4Z,7Z,10Z,13Z,16Z,19Z)); PE-NMe2(18:1(9Z)/22:6(4Z,7Z,10Z,13Z,16Z,19Z)); PS(18:1(9Z)/22:6(4Z,7Z,10Z,13Z,16Z,19Z)); Phosphorylcholine; Pyrophosphate; S-Adenosylhomocysteine; S-Adenosylmethionine

Reactions
1. PS(18:1(9Z)/22:6(4Z,7Z,10Z,13Z,16Z,19Z)) => PE(18:1(9Z)/22:6(4Z,7Z,10Z,13Z,16Z,19Z)) + Carbon dioxide; catalyst: Phosphatidylserine decarboxylase proenzyme, mitochondrial (Pisd)
2. Transport: PE(18:1(9Z)/22:6(4Z,7Z,10Z,13Z,16Z,19Z)) [Endoplasmic Reticulum Membrane] => PE(18:1(9Z)/22:6(4Z,7Z,10Z,13Z,16Z,19Z)) [Mitochondrial membrane]
3. Transport: PE(18:1(9Z)/22:6(4Z,7Z,10Z,13Z,16Z,19Z)) [Mitochondrial Inner Membrane] => PE(18:1(9Z)/22:6(4Z,7Z,10Z,13Z,16Z,19Z)) [Mitochondrial membrane]
4. PE(18:1(9Z)/22:6(4Z,7Z,10Z,13Z,16Z,19Z)) + S-Adenosylmethionine => PE-NMe(18:1(9Z)/22:6(4Z,7Z,10Z,13Z,16Z,19Z)) + S-Adenosylhomocysteine; catalyst: Phosphatidylethanolamine N-methyltransferase (Pemt)
5. PE-NMe(18:1(9Z)/22:6(4Z,7Z,10Z,13Z,16Z,19Z)) + S-Adenosylmethionine => S-Adenosylhomocysteine + PE-NMe2(18:1(9Z)/22:6(4Z,7Z,10Z,13Z,16Z,19Z)); catalyst: Phosphatidylethanolamine N-methyltransferase (Pemt); EC 2.1.1.71
6. PE-NMe2(18:1(9Z)/22:6(4Z,7Z,10Z,13Z,16Z,19Z)) + S-Adenosylmethionine => S-Adenosylhomocysteine + PC(18:1(9Z)/22:6(4Z,7Z,10Z,13Z,16Z,19Z)); catalyst: Phosphatidylethanolamine N-methyltransferase (Pemt); EC 2.1.1.71
7. Transport: PC(18:1(9Z)/22:6(4Z,7Z,10Z,13Z,16Z,19Z)) [Endoplasmic Reticulum Membrane] => PC(18:1(9Z)/22:6(4Z,7Z,10Z,13Z,16Z,19Z)) [Mitochondrial membrane]
8. Ethanolamine + Adenosine triphosphate => Adenosine diphosphate + Hydrogen Ion + O-Phosphoethanolamine; catalyst: Choline/ethanolamine kinase (Chka); EC 2.7.1.82
9. Cytidine triphosphate + O-Phosphoethanolamine => CDP-Ethanolamine + Pyrophosphate; catalyst: Ethanolamine-phosphate cytidylyltransferase (Pcyt2); EC 2.7.7.14
10. DG(18:1(9Z)/22:6(4Z,7Z,10Z,13Z,16Z,19Z)/0:0) + CDP-Ethanolamine => Cytidine monophosphate + PE(18:1(9Z)/22:6(4Z,7Z,10Z,13Z,16Z,19Z)); catalyst: Cholinephosphotransferase 1 (Chpt1)
11. Choline + Adenosine triphosphate => Adenosine diphosphate + Phosphorylcholine; catalyst: Choline/ethanolamine kinase (Chka)
12. Cytidine triphosphate + Phosphorylcholine => CDP-Choline + Pyrophosphate; catalyst: Choline-phosphate cytidylyltransferase (Pcyt1a); EC 2.7.7.15
13. DG(18:1(9Z)/22:6(4Z,7Z,10Z,13Z,16Z,19Z)/0:0) + CDP-Choline => Cytidine monophosphate + Hydrogen Ion + PC(18:1(9Z)/22:6(4Z,7Z,10Z,13Z,16Z,19Z)); catalyst: Cholinephosphotransferase 1 (Chpt1)

References
PMID 10493918, PMID 15489334, PMID 22673903, PMID 2166941, PMID 8381041